1,2-propanediol biosynthesis from lactate (engineered) in an organism or community that the file does not name
Subsystem of ecoli (jotech/gapseq), a genome-scale metabolic model of an organism or community that the file does not name. It holds 7 reactions and 11 genes.

reaction | equation | compartment | EC | gene rule | PMID
lactoyl-CoA:propanoate CoA-transferase | Propionate + Lactoyl-CoA <-> H+ + L-Lactate + Propionyl-CoA | cytosol | 2.8.3.1, 2.8.3.8 | (NP_416209.1 or NP_416725.1) and NP_416726.1 | -
Acetyl-CoA:propanoate CoA-transferase | Acetyl-CoA + Propionate <-> Acetate + Propionyl-CoA | cytosol | 2.8.3.1, 2.8.3.8 | (NP_416209.1 or NP_416725.1) and NP_416726.1 | -
rxn03798 | Acetate + Lactoyl-CoA <-> H+ + L-Lactate + Acetyl-CoA | cytosol | 2.8.3.1, 2.8.3.8 | (NP_416209.1 or NP_416725.1) and NP_416726.1 | -
propanal:NAD+ oxidoreductase (CoA-acylating) | NAD + CoA + Propanal <-> H+ + NADH + Propionyl-CoA | cytosol | 1.2.1.87 | - | -
Propane-1,2-diol:NADP+ oxidoreductase | NADP + 1,2-Propanediol <-> H+ + NADPH + L-Lactaldehyde | cytosol | 1.1.1.55 | NP_414859.1 or NP_418690.4 | -
Propane-1,2-diol:NAD+ 1-oxidoreductase | NADP + (2S)-propane-1,2-diol <-> H+ + NADPH + L-Lactaldehyde | cytosol | 1.1.1.21 | NP_414743.1 or NP_414859.1 or NP_414953.2 or NP_416295.1 or NP_417474.1 or NP_417484.1 or NP_417485.4 or NP_418690.4 | -
Propane-1,2-diol:NAD+ 1-oxidoreductase | NADP + 1,2-Propanediol <-> H+ + NADPH + Lactaldehyde | cytosol | 1.1.1.21 | NP_414743.1 or NP_414859.1 or NP_414953.2 or NP_416295.1 or NP_417474.1 or NP_417484.1 or NP_417485.4 or NP_418690.4 | -

Genes: NP_416209.1, NP_416725.1, NP_416726.1, NP_414859.1, NP_418690.4, NP_414743.1, NP_414953.2, NP_416295.1, NP_417474.1, NP_417484.1, NP_417485.4